Path2Models BMID000000142487: Glucosinolate biosynthesis
Organism: Escherichia coli (strain ATCC 55124 / KO11)
3 reactions and 4 genes.
The model assigns no subsystems; reactions are grouped by the KEGG pathway of their KEGG reaction, so a group may be only a fragment of its pathway. Arrows are two-way because the pipeline did not curate directions.

reaction | equation | compartment | EC | gene rule | PMID
MNXR32586_i: L-Valine:2-oxoglutarate aminotransferase | 3-methyl-2-oxobutanoate + L-glutamate ⇌ L-valine zwitterion + 2-oxoglutarate | intracellular | 2.6.1.42, 2.6.1.6 | KO11_03860 or KO11_04860 or KO11_11250 or MetaCyc_GI1Q_4690_MONOMER | -
MNXR31743_i: L-Isoleucine:2-oxoglutarate aminotransferase | 2-oxoglutarate + L-isoleucine zwitterion ⇌ (S)-3-methyl-2-oxovalerate + L-glutamate | intracellular | 2.6.1.42, 2.6.1.67 | KO11_03860 or MetaCyc_GI1Q_4690_MONOMER | -
MNXR31792_i: L-Leucine:2-oxoglutarate aminotransferase | 4-methyl-2-oxopentanoate + L-glutamate ⇌ L-leucine zwitterion + 2-oxoglutarate | intracellular | 2.6.1.42, 2.6.1.6, 2.6.1.67 | KO11_03860 or MetaCyc_GI1Q_4690_MONOMER | -

Genes: KO11_03860, KO11_04860, KO11_11250, MetaCyc_GI1Q_4690_MONOMER